Organism: Saccharomyces cerevisiae
Category: Metabolic

Description:
The biosynthesis of cardiolipin (CL) begins in the endoplasmic reticulum. Glycerone phosphate interacts with an NADPH resulting in the release of NADP and glycerol 3-phosphate. Glycerol 3-phosphate reacts with glycerol-3-phosphate O-acyltransferase resulting in the release of 1-acyl-sn-glycerol 3-phosphate (lysophosphatidic acid or LysoPA). The resulting compound reacts with an acyl-CoA via lysophosphatidate acyltransferase, resulting in the release of a phosphatidic acid (PA or 1,2-diacyl-sn-glycerol 3-phosphate). Phosphatidic acid is transported to the mitochondrial outer membrane. Once in, it gets transported into the mitochondrial inner membrane. The phosphatidic acid reacts with cytidine triphosphate through a phosphatidate cytidyltransferase resulting in the release of a CDP-diacylglycerol (CDP-DG). The resulting compound reacts with a glycerol 3-phosphate through a CDP-diacylglycerol-glycerol-3-phosphate 3-phosphatidyltransferase resulting in the release of cytidine monophosphate and phosphatidylglycerophosphate (PGP). PGP reacts with phosphatidylglycerophosphatase GEP4 resulting in the release of phosphatidylglycerol (PG). PG reacts with a CDP-DG through a cardiolipin synthase resulting in the release of CL and cytidine monophosphate. Cardiolipin remodelling begins with the removal of an acyl chain to form 1-monolysocardiolipin (1-MLCL) via the lipase Cld1p. This is followed by the enzyme Taz1p transferring an acyl chain from a phospholipid (e.g. phosphatidylcholine) to reform cardiolipin.

Steps:
1. Hydrogen Ion + Glycerone phosphate + NADPH => NADP + Glycerol 3-phosphate
2. (2E)-Hexadecenoyl-CoA + Glycerol 3-phosphate => Coenzyme A + 1-palmitoylglycerol 3-phosphate; catalyst: Glycerol-3-phosphate O-acyltransferase (GPT2, SCT1)
3. Palmityl-CoA + 1-palmitoylglycerol 3-phosphate => Coenzyme A + PA(14:1(11Z)/14:1(9Z)); catalyst: oleoyl-CoA: lysophosphatidate acyltransferase (LOA1, ALE1, TGL4, SLC1, TGL5)
4. Transport: PA(14:1(11Z)/14:1(9Z)) [Mitochondrial Outer Membrane] => PA(14:1(11Z)/14:1(9Z)) [Inner Membrane]; transporter: Ups1/Mdm35p heterodimer (UPS1, MDM35)
5. Transport: PA(14:1(11Z)/14:1(9Z)) [Endoplasmic Reticulum] => PA(14:1(11Z)/14:1(9Z)) [Mitochondrial Outer Membrane]; transporter: ERMES COMPLEX (MMM1, MDM12, MDM10, MDM34)
6. PA(14:1(11Z)/14:1(9Z)) + Cytidine triphosphate + Hydrogen Ion => CDP-DG(14:1(11Z)/14:1(9Z)) + Pyrophosphate; catalyst: Phosphatidate cytidylyltransferase (CDS1, TAM41); EC 2.7.7.41
7. CDP-DG(14:1(11Z)/14:1(9Z)) + Glycerol 3-phosphate => Cytidine monophosphate + PGP(16:0/16:0) + Hydrogen Ion; catalyst: CDP-diacylglycerol--glycerol-3-phosphate 3-phosphatidyltransferase (PGS1); EC 2.7.8.5
8. Water + PGP(16:0/16:0) => PG(16:0/16:0) + Phosphate; catalyst: Phosphatidylglycerophosphatase GEP4, mitochondrial (GEP4); EC 3.1.3.27
9. PG(16:0/16:0) + CDP-DG(15:1(9Z)/27:1(9Z)) => Cytidine monophosphate + Hydrogen Ion + CL(14:1(11Z)/14:1(9Z)/15:1(9Z)/27:1(9Z)); catalyst: Cardiolipin synthase (CMP-forming) (CRD1); EC 2.7.8.41
10. CL(14:1(11Z)/14:1(9Z)/15:1(9Z)/27:1(9Z)) => CL(14:1(11Z)/14:1(9Z)/15:1(9Z)/27:1(9Z)) (the change is not specified)
11. CL(14:1(11Z)/14:1(9Z)/15:1(9Z)/27:1(9Z)) => 1-MLCL(0:0/16:0/16:0/16:0); catalyst: lipase Cldp1 (CENPK1137D_3078)
12. 1-MLCL(0:0/16:0/16:0/16:0) => 2-MLCL(16:0/16:0/16:0/0:0)
13. 2-MLCL(16:0/16:0/16:0/0:0) => 2-MLCL(16:0/16:0/16:0/0:0) (the change is not specified)
14. 2-MLCL(16:0/16:0/16:0/0:0) => CL(14:1(11Z)/14:1(9Z)/15:1(9Z)/27:1(9Z)); catalyst: transacylase Taz1p (CENPK1137D_1833)

Proteins:
Glycerol-3-phosphate O-acyltransferase 2 (GPT2, P36148); Glycerol-3-phosphate O-acyltransferase 1 (SCT1, P32784); acyl-CoA:lyso-phospholipid acyltransferase (ALE1, Q08548); Probable 1-acyl-sn-glycerol-3-phosphate acyltransferase (SLC1, P33333); Lipase 4 (TGL4, P36165); Lysophosphatidic acid:oleoyl-CoA acyltransferase 1 (LOA1, Q06508); Lipase 5 (TGL5, Q12043); CDP-diacylglycerol--glycerol-3-phosphate 3-phosphatidyltransferase (PGS1, P25578); Phosphatidate cytidylyltransferase, mitochondrial (TAM41, P53230); Phosphatidylglycerophosphatase GEP4, mitochondrial (GEP4, P38812); Protein UPS1, mitochondrial (UPS1, Q05776); Mitochondrial distribution and morphology protein 34 (MDM34, P53083); Phosphatidate cytidylyltransferase (CDS1, P38221); Mitochondrial distribution and morphology protein 35 (MDM35, O60200); Maintenance of mitochondrial morphology protein 1 (MMM1, P41800); Mitochondrial distribution and morphology protein 10 (MDM10, P18409); Mitochondrial distribution and morphology protein 12 (MDM12, Q92328); Cardiolipin synthase (CMP-forming) (CRD1, Q07560); lipase Cldp1 (CENPK1137D_3078, N1P9W4); transacylase Taz1p (CENPK1137D_1833, N1NWI7)

Metabolites:
(2E)-Hexadecenoyl-CoA; 1-MLCL(0:0/16:0/16:0/16:0); 1-palmitoylglycerol 3-phosphate; 2-MLCL(16:0/16:0/16:0/0:0); CDP-DG(14:1(11Z)/14:1(9Z)); CDP-DG(15:1(9Z)/27:1(9Z)); CL(14:1(11Z)/14:1(9Z)/15:1(9Z)/27:1(9Z)); Coenzyme A; Cytidine monophosphate; Cytidine triphosphate; Glycerol 3-phosphate; Glycerone phosphate; Hydrogen Ion; NADP; NADPH; PA(14:1(11Z)/14:1(9Z)); PG(16:0/16:0); PGP(16:0/16:0); Palmityl-CoA; Phosphate; Pyrophosphate; Water

Pathway: Cardiolipin Biosynthesis CL(14:1(11Z)/14:1(9Z)/15:1(9Z)/27:1(9Z)) (SMP0008709, PW009567)